ecoli_k12-draft (kshitijtandon/fisabio-gapseq-workshop): reductive acetyl coenzyme A pathway I (homoacetogenic bacteria)
Organism: an organism or community that the file does not name
3 reactions and 1 gene.

reaction | equation | compartment | EC | gene rule | PMID
rxn00690_c0: Formate:tetrahydrofolate ligase (ADP-forming) | ATP + Formate + Tetrahydrofolate → Phosphate + ADP + 10-Formyltetrahydrofolate | cytosol | 6.3.4.3 | - | -
rxn01211_c0: 5,10-Methenyltetrahydrofolate 5-hydrolase(decyclizing) | H2O + 5-10-Methenyltetrahydrofolate ⇌ H+ + 10-Formyltetrahydrofolate | cytosol | 3.5.4.9 | NP_415062.1 | -
rxn00907_c0: 5,10-methylenetetrahydrofolate:NADP+ oxidoreductase | NADP + 5-10-Methylenetetrahydrofolate ⇌ NADPH + 5-10-Methenyltetrahydrofolate | cytosol | 1.5.1.5 | NP_415062.1 | -